One subsystem of lane122s000519_bin.1.s (franciscozorrilla/soil_auxo), a genome-scale metabolic model of an organism or community that the file does not name: 3 reactions and 5 genes.
The model file names no subsystems; reactions are grouped by the subsystem or pathway that their identifiers have in BiGG, VMH, KEGG or MetaCyc, so a group may be only a fragment of its pathway.

- 2 Ferricytochrome c [cytosol] + H+ [cytosol] + Menaquinol 8 [cytosol] → 2 Ferrocytochrome C [cytosol] + 3 H+ [periplasm] + Menaquinone 8 [cytosol]. Menaquinone cytochrome oxidoreductase (periplasmic) 3 proton translocated / 2e-, encoded by NODE_50_length_18107_cov_6_951248_14.
- FADH2 + Menaquinone 8 → FAD + Menaquinol 8 in the cytosol. Menaquinone:FAD oxidoreductase, encoded by NODE_48_length_19540_cov_10_024765_15 or (NODE_2_length_173487_cov_14_624191_10 and NODE_48_length_19540_cov_10_024765_14).
- Formate [periplasm] + 3 H+ [cytosol] + Menaquinone 8 [cytosol] → CO2 [periplasm] + 2 H+ [periplasm] + Menaquinol 8 [cytosol]. Formate Dehydrogenase (menaquinone-8) (periplasm) 2 protons (EC 1.2.2.1), encoded by NODE_50_length_18107_cov_6_951248_15.

Genes: NODE_50_length_18107_cov_6_951248_14, NODE_48_length_19540_cov_10_024765_15, NODE_2_length_173487_cov_14_624191_10, NODE_48_length_19540_cov_10_024765_14, NODE_50_length_18107_cov_6_951248_15

Subsystem: Energy Metabolism